Path2Models BMID000000140367: Selenocompound metabolism
Organism: Cellulomonas fimi (strain ATCC 484 / DSM 20113 / JCM 1341 / NBRC 15513 / NCIMB 8980 / NCTC 7547)
9 reactions and 11 genes.
The model assigns no subsystems; reactions are grouped by the KEGG pathway of their KEGG reaction, so a group may be only a fragment of its pathway. Arrows are two-way because the pipeline did not curate directions.

reaction | equation | compartment | EC | gene rule | PMID
Hydrogen selenide:NADP+ oxidoreductase | 2 H(+) + 3 H2O + 3 NADP(+) + hydrogen selenide <=> 5 H(+) + selenous acid + 3 NADPH | intracellular | 1.8.1.2, 1.8.1.9 | Celf_3436 or Celf_3798 | -
R09367 | H(+) + selenous acid + 4 glutathione <=> glutathione disulfide(2-) + 3 H2O + selenodiglutathione(2-) | intracellular | - | - | -
L-selenocysteine selenide-lyase (L-alanine-forming) | H(+) + L-alanine zwitterion + an oxidized electron acceptor + hydrogen selenide <=> AH2 + L-selenocysteine zwitterion | intracellular | 4.4.1.16 | Celf_1697 or MetaCyc_GJFK_1717_MONOMER | -
ATP:selenate adenylyltransferase | 2 H(+) + selenic acid + ATP <=> 2 H(+) + diphosphate(3-) + adenosine 5'-phosphoselenate | intracellular | 2.7.7.4 | Celf_2116 or MetaCyc_GJFK_2143_MONOMER or MetaCyc_GJFK_2144_MONOMER | -
Selenomethionine:tRNAMet ligase (AMP-forming) | diphosphate(3-) + AMP + Sem-tRNA(Met) <=> L-selenomethionine + ATP + tRNA(Met) | intracellular | 6.1.1.10 | Celf_3072 | -
5-methyltetrahydropteroyltri-L-glutamate:L-selenohomocysteine Se-methyltransferase | 5 H(+) + L-selenomethionine + tetrahydropteroyltri-L-glutamate(4-) <=> 5 H(+) + selenohomocysteine + 5-methyltetrahydropteroyltri-L-glutamate(4-) | intracellular | 2.1.1.13, 2.1.1.14 | Celf_3721 or MetaCyc_GJFK_3774_MONOMER | -
Selenocystathionine L-homocysteine-lyase (deaminating) | 2 H(+) + NH4(+) + pyruvate + selenohomocysteine <=> 2 H(+) + L-selenocystathionine + H2O | intracellular | 4.4.1.8 | Celf_3722 | -
Se-methyl-L-selenocysteine methaneselenol-lyase (deaminating; pyruvate-forming) | H2O + Se-methyl-L-selenocysteine zwitterion <=> NH4(+) + pyruvate + methylselenol | intracellular | 4.4.1.16 | Celf_1697 | -
methaneselenol:NADP+ oxidoreductase | 2 H2O + 2 NADP(+) + methylselenol <=> 2 H(+) + Methylselenic acid + 2 NADPH | intracellular | 1.8.1.9 | Celf_3436 or Celf_3798 | -

Genes: Celf_3436, Celf_3798, Celf_3072, Celf_1697, MetaCyc_GJFK_1717_MONOMER, Celf_2116, MetaCyc_GJFK_2143_MONOMER, MetaCyc_GJFK_2144_MONOMER, Celf_3722, Celf_3721, MetaCyc_GJFK_3774_MONOMER